A KEGG organism pathway
Organism: Agrilutibacter terrestris (Prokaryotes > Bacteria > other Gammaproteobacteria > Agrilutibacter)
Projected from a reference pathway through KEGG orthologs, so not all of it need apply to this organism.

## Reaction sequence 1
Step 1: ADP => dADP. dADP + Thioredoxin disulfide + H2O <=> Thioredoxin + ADP (R02017, EC 1.17.4.1). Catalysed by ribonucleoside-diphosphate reductase alpha chain: H8B22_03590, H8B22_09365; ribonucleoside-diphosphate reductase beta chain: H8B22_03585.
Step 2: dADP <=> dATP. ATP + dADP <=> ADP + dATP (R01137, EC 2.7.4.6). Catalysed by nucleoside-diphosphate kinase: ndk (H8B22_14525).
Step 3: New starting compound: GDP => dGDP. dGDP + Thioredoxin disulfide + H2O <=> GDP + Thioredoxin (R02019, EC 1.17.4.1). Catalysed by ribonucleoside-diphosphate reductase alpha chain: H8B22_03590, H8B22_09365; ribonucleoside-diphosphate reductase beta chain: H8B22_03585.
Step 4: dGDP <=> dGTP. ATP + dGDP <=> ADP + dGTP (R01857, EC 2.7.4.6). Catalysed by nucleoside-diphosphate kinase: ndk.
Step 5: New starting compound: CDP => dCDP. dCDP + Thioredoxin disulfide + H2O <=> Thioredoxin + CDP (R02024, EC 1.17.4.1). Catalysed by ribonucleoside-diphosphate reductase alpha chain: H8B22_03590, H8B22_09365; ribonucleoside-diphosphate reductase beta chain: H8B22_03585.
Step 6: dCDP <=> dCTP. ATP + dCDP <=> ADP + dCTP (R02326, EC 2.7.4.6). Catalysed by nucleoside-diphosphate kinase: ndk.
Step 7: New starting compound: UDP <=> dUDP. dUDP + Thioredoxin disulfide + H2O <=> Thioredoxin + UDP (R02018, EC 1.17.4.1). Catalysed by ribonucleoside-diphosphate reductase alpha chain: H8B22_03590, H8B22_09365; ribonucleoside-diphosphate reductase beta chain: H8B22_03585.
Step 8: dUDP <=> dUTP. ATP + dUDP <=> ADP + dUTP (R02331, EC 2.7.4.6). Catalysed by nucleoside-diphosphate kinase: ndk.

## Reaction sequence 2
Step 1: UDP <=> dUDP. Reaction R02018 (H8B22_03590, H8B22_09365, H8B22_03585), as in step 7 of reaction sequence 1.
Step 2: dUDP <=> dUTP. Reaction R02331 (ndk), as in step 8 of reaction sequence 1.
Step 3: dUTP => dUMP. dUTP + H2O <=> dUMP + Diphosphate (R02100, EC 3.6.1.23). Catalysed by dUTP diphosphatase: dut (H8B22_06510).
Step 4: dUMP => dTMP. dUMP + 5,10-Methylenetetrahydrofolate <=> Dihydrofolate + dTMP (R02101, EC 2.1.1.45). Catalysed by thymidylate synthase: H8B22_03185.
Step 5: dTMP => dTDP. ATP + dTMP <=> ADP + dTDP (R02094, EC 2.7.4.9). Catalysed by dTMP kinase: H8B22_01840.
Step 6: dTDP <=> dTTP. ATP + dTDP <=> ADP + dTTP (R02093, EC 2.7.4.6). Catalysed by nucleoside-diphosphate kinase: ndk.

## Reaction sequence 3
Step 1: IMP => Xanthosine 5'-phosphate. IMP + NAD+ + H2O <=> Xanthosine 5'-phosphate + NADH + H+ (R01130, EC 1.1.1.205). Catalysed by IMP dehydrogenase: guaB (H8B22_14600).
Step 2: Xanthosine 5'-phosphate => GMP. ATP + Xanthosine 5'-phosphate + Ammonia <=> AMP + Diphosphate + GMP (R01230, EC 6.3.5.2). Catalysed by GMP synthase (glutamine-hydrolysing): H8B22_07735, H8B22_14210, guaA (H8B22_14605). Alternatively: ATP + Xanthosine 5'-phosphate + L-Glutamine + H2O <=> AMP + Diphosphate + GMP + L-Glutamate (R01231, EC 6.3.5.2). Catalysed by GMP synthase (glutamine-hydrolysing): H8B22_07735, H8B22_14210, guaA.
Step 3: GMP <=> GDP. ATP + GMP <=> ADP + GDP (R00332, EC 2.7.4.8). Catalysed by guanylate kinase: gmk (H8B22_09555).
Step 4: GDP <=> GTP. ATP + GDP <=> ADP + GTP (R00330, EC 2.7.4.6). Catalysed by nucleoside-diphosphate kinase: ndk.

## Reaction sequence 4
Step 1: UMP <=> UDP. ATP + UMP <=> ADP + UDP (R00158, EC 2.7.4.22). Catalysed by uridylate kinase: H8B22_12305.
Step 2: UDP <=> UTP. ATP + UDP <=> ADP + UTP (R00156, EC 2.7.4.6). Catalysed by nucleoside-diphosphate kinase: ndk.
Step 3: UTP => CTP. ATP + UTP + Ammonia <=> ADP + Orthophosphate + CTP (R00571, EC 6.3.4.2). Catalysed by CTP synthase: H8B22_11085. Alternatively: ATP + UTP + L-Glutamine + H2O <=> ADP + Orthophosphate + CTP + L-Glutamate (R00573, EC 6.3.4.2). Catalysed by CTP synthase: H8B22_11085.
Step 4: CTP <=> CDP. ATP + CDP <=> ADP + CTP (R00570, EC 2.7.4.6). Catalysed by nucleoside-diphosphate kinase: ndk.

## Reaction sequence 5
Step 1: IMP => N6-(1,2-Dicarboxyethyl)-AMP. GTP + IMP + L-Aspartate <=> GDP + Orthophosphate + N6-(1,2-Dicarboxyethyl)-AMP (R01135, EC 6.3.4.4). Catalysed by adenylosuccinate synthase: H8B22_11220.
Step 2: N6-(1,2-Dicarboxyethyl)-AMP => AMP. N6-(1,2-Dicarboxyethyl)-AMP <=> Fumarate + AMP (R01083, EC 4.3.2.2). Catalysed by adenylosuccinate lyase: purB (H8B22_00825).
Step 3: AMP <=> ADP. ATP + AMP <=> 2 ADP (R00127, EC 2.7.4.3). Catalysed by adenylate kinase: H8B22_04745.
Step 4: ADP <=> ATP. ATP + NDP <=> ADP + Nucleoside triphosphate (R00331, EC 2.7.4.6). Catalysed by nucleoside-diphosphate kinase: ndk.

## Reaction sequence 6 (genes listed for only part of it)
Step 1: AMP => IMP. Reaction R00181. No gene is listed for this step.
Step 2: IMP => Inosine. IMP + H2O <=> Inosine + Orthophosphate (R01126, EC 3.1.3.5). Catalysed by 5'-nucleotidase: H8B22_00715; 5'/3'-nucleotidase: surE (H8B22_11130).
Step 3: From the substrate of step 1: AMP => Adenosine. AMP + H2O <=> Adenosine + Orthophosphate (R00183, EC 3.1.3.5). Catalysed by 5'-nucleotidase: H8B22_00715; 5'/3'-nucleotidase: surE.
Step 4: Adenosine => Inosine. Adenosine + H2O <=> Inosine + Ammonia (R01560, EC 3.5.4.4). Catalysed by purine-nucleoside/S-methyl-5'-thioadenosine phosphorylase / adenosine deaminase: pgeF (H8B22_03555).
Step 5: Inosine <=> Hypoxanthine. Inosine + Orthophosphate <=> Hypoxanthine + alpha-D-Ribose 1-phosphate (R01863, EC 2.4.2.1). Catalysed by purine-nucleoside/S-methyl-5'-thioadenosine phosphorylase / adenosine deaminase: pgeF.
Step 6: Hypoxanthine => Xanthine. Reaction R01768 or R01769. No gene is listed for this step.
Step 7: Xanthine => Urate. Reaction R02103 or R02107. No gene is listed for this step.

## Reaction sequence 7 (genes listed for only part of it)
Step 1: GMP => Guanosine. GMP + H2O <=> Guanosine + Orthophosphate (R01227, EC 3.1.3.5). Catalysed by 5'-nucleotidase: H8B22_00715; 5'/3'-nucleotidase: surE.
Step 2: Guanosine <=> Guanine. Guanosine + Orthophosphate <=> Guanine + alpha-D-Ribose 1-phosphate (R02147, EC 2.4.2.1). Catalysed by purine-nucleoside/S-methyl-5'-thioadenosine phosphorylase / adenosine deaminase: pgeF.
Step 3: Guanine => Xanthine. Reaction R01676. No gene is listed for this step.
Step 4: Xanthine => Urate. Reaction R02103 or R02107. No gene is listed for this step.

## Further reactions
AMP => Adenine. AMP + H2O <=> Adenine + D-Ribose 5-phosphate (R00182, EC 3.2.2.4). Catalysed by AMP nucleosidase: H8B22_06050; pyrimidine/purine-5'-nucleotide nucleosidase: H8B22_02290.
Adenine <=> AMP. AMP + Diphosphate <=> Adenine + 5-Phospho-alpha-D-ribose 1-diphosphate (R00190, EC 2.4.2.7). Catalysed by adenine phosphoribosyltransferase: H8B22_10060.
Hypoxanthine => IMP. IMP + Diphosphate <=> Hypoxanthine + 5-Phospho-alpha-D-ribose 1-diphosphate (R01132, EC 2.4.2.8). Catalysed by hypoxanthine phosphoribosyltransferase: H8B22_01740.
dGMP => Deoxyguanosine. dGMP + H2O <=> Deoxyguanosine + Orthophosphate (R01968, EC 3.1.3.5). Catalysed by 5'-nucleotidase: H8B22_00715; 5'/3'-nucleotidase: surE.
Guanine => GMP. GMP + Diphosphate <=> Guanine + 5-Phospho-alpha-D-ribose 1-diphosphate (R01229, EC 2.4.2.8). Catalysed by hypoxanthine phosphoribosyltransferase: H8B22_01740.
dGMP <=> dGDP. ATP + dGMP <=> ADP + dGDP (R02090, EC 2.7.4.8). Catalysed by guanylate kinase: gmk.
CMP => Cytosine. CMP + H2O <=> Cytosine + D-Ribose 5-phosphate (R00510, EC 3.2.2.10). Catalysed by pyrimidine/purine-5'-nucleotide nucleosidase: H8B22_02290.
Cytosine => Uracil. Cytosine + H2O <=> Uracil + Ammonia (R00974, EC 3.5.4.1). Catalysed by cytosine/creatinine deaminase: H8B22_09120.
Uracil => UMP. UMP + Diphosphate <=> Uracil + 5-Phospho-alpha-D-ribose 1-diphosphate (R00966, EC 2.4.2.9). Catalysed by uracil phosphoribosyltransferase: upp (H8B22_11710).
UMP => Uridine. UMP + H2O <=> Uridine + Orthophosphate (R00963, EC 3.1.3.5). Catalysed by 5'-nucleotidase: H8B22_00715; 5'/3'-nucleotidase: surE.
UMP => Uracil. UMP + H2O <=> Uracil + D-Ribose 5-phosphate (R12955, EC 3.2.2.10). Catalysed by pyrimidine/purine-5'-nucleotide nucleosidase: H8B22_02290.
CMP => Cytidine. CMP + H2O <=> Cytidine + Orthophosphate (R00511, EC 3.1.3.5). Catalysed by 5'-nucleotidase: H8B22_00715; 5'/3'-nucleotidase: surE.
CMP <=> CDP. ATP + CMP <=> ADP + CDP (R00512, EC 2.7.4.25). Catalysed by CMP/dCMP kinase: H8B22_14460.
dUMP => dUDP. ATP + dUMP <=> ADP + dUDP (R02098, EC 2.7.4.9). Catalysed by dTMP kinase: H8B22_01840.
dUMP => Deoxyuridine. dUMP + H2O <=> Deoxyuridine + Orthophosphate (R02102, EC 3.1.3.5). Catalysed by 5'-nucleotidase: H8B22_00715; 5'/3'-nucleotidase: surE.
Deoxyuridine => dUMP. ATP + Deoxyuridine <=> ADP + dUMP (R02099, EC 2.7.1.21). Catalysed by thymidine kinase: H8B22_07950.
dCMP => Deoxycytidine. dCMP + H2O <=> Deoxycytidine + Orthophosphate (R01664, EC 3.1.3.5). Catalysed by 5'-nucleotidase: H8B22_00715; 5'/3'-nucleotidase: surE.
dCMP <=> dCDP. ATP + dCMP <=> ADP + dCDP (R01665, EC 2.7.4.25). Catalysed by CMP/dCMP kinase: H8B22_14460.
dCTP => dUTP. dCTP + H2O <=> dUTP + Ammonia (R02325, EC 3.5.4.13). Catalysed by dCTP deaminase: H8B22_12855.
dTMP => Thymidine. dTMP + H2O <=> Thymidine + Orthophosphate (R01569, EC 3.1.3.5). Catalysed by 5'-nucleotidase: H8B22_00715; 5'/3'-nucleotidase: surE.
Thymidine => dTMP. ATP + Thymidine <=> ADP + dTMP (R01567, EC 2.7.1.21). Catalysed by thymidine kinase: H8B22_07950.
dTMP => Thymine. dTMP + H2O <=> Thymine + 2-Deoxy-D-ribose 1-phosphate (R12956, EC 3.2.2.10). Catalysed by pyrimidine/purine-5'-nucleotide nucleosidase: H8B22_02290.
dTTP => dTMP. dTTP + H2O <=> dTMP + Diphosphate (R11323, EC 3.6.1.9, 3.6.1.-). Catalysed by nucleoside triphosphate diphosphatase: mazG (H8B22_03265); nucleoside triphosphate pyrophosphatase: maf (H8B22_12160).
Adenosine <=> AMP. ATP + Adenosine <=> ADP + AMP (R00185, EC 2.7.1.20). Catalysed by adenosine kinase: H8B22_09160.
Adenosine <=> Adenine. Adenosine + Orthophosphate <=> Adenine + alpha-D-Ribose 1-phosphate (R01561, EC 2.4.2.1). Catalysed by purine-nucleoside/S-methyl-5'-thioadenosine phosphorylase / adenosine deaminase: pgeF.
Xanthine => Xanthosine 5'-phosphate. Xanthosine 5'-phosphate + Diphosphate <=> Xanthine + 5-Phospho-alpha-D-ribose 1-diphosphate (R02142, EC 2.4.2.8). Catalysed by hypoxanthine phosphoribosyltransferase: H8B22_01740.
Xanthosine 5'-phosphate => Xanthosine. Xanthosine 5'-phosphate + H2O <=> Xanthosine + Orthophosphate (R02719, EC 3.1.3.5). Catalysed by 5'-nucleotidase: H8B22_00715; 5'/3'-nucleotidase: surE.
ATP => AMP. ATP + H2O <=> AMP + Diphosphate (R00087, EC 3.6.1.9). Catalysed by nucleoside triphosphate diphosphatase: mazG.
GTP => GMP. GTP + H2O <=> GMP + Diphosphate (R00426, EC 3.6.1.9). Catalysed by nucleoside triphosphate diphosphatase: mazG.
UTP => UMP. UTP + H2O <=> UMP + Diphosphate (R00662, EC 3.6.1.9, 3.6.1.-). Catalysed by nucleoside triphosphate diphosphatase: mazG; nucleoside triphosphate pyrophosphatase: maf; UTP pyrophosphatase: H8B22_05780.
CTP => CMP. CTP + H2O <=> CMP + Diphosphate (R00515, EC 3.6.1.9, 3.6.1.-). Catalysed by nucleoside triphosphate diphosphatase: mazG; nucleoside triphosphate pyrophosphatase: maf.
XTP => Xanthosine 5'-phosphate. XTP + H2O <=> Xanthosine 5'-phosphate + Diphosphate (R02720, EC 3.6.1.66). Catalysed by XTP/dITP diphosphohydrolase: rdgB (H8B22_09535).
dIDP <=> dITP. ATP + dIDP <=> ADP + dITP (R03530, EC 2.7.4.6). Catalysed by nucleoside-diphosphate kinase: ndk.
dITP => 2'-Deoxyinosine 5'-phosphate. dITP + H2O <=> 2'-Deoxyinosine 5'-phosphate + Diphosphate (R03531, EC 3.6.1.66). Catalysed by XTP/dITP diphosphohydrolase: rdgB.
2'-Deoxyinosine 5'-phosphate => Deoxyinosine. 2'-Deoxyinosine 5'-phosphate + H2O <=> Deoxyinosine + Orthophosphate (R12958, EC 3.1.3.5). Catalysed by 5'-nucleotidase: H8B22_00715; 5'/3'-nucleotidase: surE.
IDP <=> ITP. ATP + IDP <=> ADP + ITP (R00722, EC 2.7.4.6). Catalysed by nucleoside-diphosphate kinase: ndk.
dAMP <=> dADP. ATP + dAMP <=> ADP + dADP (R01547, EC 2.7.4.3). Catalysed by adenylate kinase: H8B22_04745.
dAMP => Deoxyadenosine. dAMP + H2O <=> Deoxyadenosine + Orthophosphate (R02088, EC 3.1.3.5). Catalysed by 5'-nucleotidase: H8B22_00715; 5'/3'-nucleotidase: surE.

The pathway described above: Nucleotide metabolism - Agrilutibacter terrestris
KEGG pathway lsx01232
Class: Pathway map

## Modules complete in this genome
Adenine ribonucleotide biosynthesis, IMP => ADP,ATP (M00049)
Guanine ribonucleotide biosynthesis, IMP => GDP,GTP (M00050)
Pyrimidine ribonucleotide biosynthesis, UMP => UDP/UTP,CDP/CTP (M00052)
Deoxyribonucleotide biosynthesis, ADP/GDP/CDP/UDP => dATP/dGTP/dCTP/dUTP (M00053)
Pyrimidine deoxyribonucleotide biosynthesis, UDP => dTTP (M00938)
